Escherichia coli str. K-12 substr. MG1655 merged with RP_model_1_1 (brsynth/rptools): Reactions with no subsystem
Organism: Escherichia coli K-12
79 reactions and 38 genes.

1. R10D9B803
   H2O + Phosphatidylethanolamine (ditetradecanoyl, n-C14:0) -> H(+) + tetradecanoate + 2-acyl-sn-glycero-3-phosphoethanolamine (n-C14:0)  (periplasmic space)
   Genes: PA1_ECOLI

2. R138A7388
   Phosphatidylglycerol (didodecanoyl, n-C12:0) + H2O -> H(+) + 2-Acyl-sn-glycero-3-phosphoglycerol (n-C12:0) + dodecanoate  (periplasmic space)
   Genes: PA1_ECOLI

3. R16D965AC, EC 1.2.1.19, 1.2.1.24, 1.2.1.3, 1.2.1.5
   butanal + H2O + NAD(+) -> 2 H(+) + NADH + butanoate  (cytoplasm)

4. R19FBC8F6
   H2O + 1,2-dihexadec-9-enoyl-sn-glycerol 3-phosphate -> H(+) + (9Z)-hexadecenoate + 2-hexadec-9-enoyl-sn-glycerol 3-phosphate  (periplasmic space)
   Genes: PA1_ECOLI

5. R1F2ADD4D, EC 3.1.1.5
   H2O + 2-dodecanoyl-sn-glycerol 3-phosphate -> 2 H(+) + dodecanoate + sn-glycerol 3-phosphate  (cytoplasm)
   Genes: PLDB_ECOLI

6. R14645608
   ATP + 2-acyl-sn-glycero-3-phosphoethanolamine (n-C12:0) + dodecanoate -> diphosphate + AMP + Phosphatidylethanolamine (didodecanoyl, n-C12:0)  (cytoplasm)
   Genes: AAS_ECOLI

7. R9788C709
   ATP + dodecanoate + holo-[acyl-carrier protein] -> H(+) + diphosphate + AMP + Dodecanoyl-ACP (n-C12:0ACP)  (cytoplasm)
   Genes: AAS_ECOLI and ACP_ECOLI

8. RFD25AB3F
   H2O + Dodecanoyl-ACP (n-C12:0ACP) -> dodecanoate + holo-[acyl-carrier protein]  (cytoplasm)
   Genes: ACPH_ECOLI

9. RE0EAEC4B
   ATP + 2-Acyl-sn-glycero-3-phosphoglycerol (n-C12:0) + dodecanoate -> diphosphate + AMP + Phosphatidylglycerol (didodecanoyl, n-C12:0)  (cytoplasm)
   Genes: AAS_ECOLI

10. R35C7298C, EC 6.2.1.20
   ATP + tetradecanoate + holo-[acyl-carrier protein] -> diphosphate + AMP + myristoyl-[acyl-carrier protein]  (cytoplasm)
   Genes: AAS_ECOLI and ACP_ECOLI

11. R7EA195E6
   myristoyl-[acyl-carrier protein] + KDO(2)-lipid IV(A) with palmitoleoyl -> 2 H(+) + ((9Z)-hexadecenoyl-tetradecanoyl)-(Kdo)2-lipid A + holo-[acyl-carrier protein]  (cytoplasm)
   Genes: LPXM_ECOLI

12. R43A0633
   (9Z)-hexadecenoate + ATP + holo-[acyl-carrier protein] -> H(+) + diphosphate + AMP + Cis-hexadec-9-enoyl-[acyl-carrier protein] (n-C16:1)  (cytoplasm)
   Genes: AAS_ECOLI and ACP_ECOLI

13. R7EE6D9E
   H2O + Cis-hexadec-9-enoyl-[acyl-carrier protein] (n-C16:1) -> (9Z)-hexadecenoate + holo-[acyl-carrier protein]  (cytoplasm)
   Genes: ACPH_ECOLI

14. R2927E537
   (9Z)-hexadecenoate + ATP + 2-Acyl-sn-glycero-3-phosphoethanolamine (n-C16:1) -> diphosphate + AMP + 1,2-di-(9Z-hexadecenoyl)-sn-glycero-3-phosphoethanolamine  (cytoplasm)
   Genes: AAS_ECOLI

15. R94786713
   (9Z)-hexadecenoate + ATP + 2-Acyl-sn-glycero-3-phosphoglycerol (n-C16:1) -> diphosphate + AMP + phosphatidylglycerol (dihexadec-9-enoyl, n-C16:1)  (cytoplasm)
   Genes: AAS_ECOLI

16. R4B019576, EC 6.2.1.20, 6.2.1.47
   ATP + octanoate + holo-[acyl-carrier protein] -> diphosphate + AMP + octanoyl-[acyl-carrier protein]  (cytoplasm)
   Genes: AAS_ECOLI and ACP_ECOLI

17. RC36F8F8E, EC 6.2.1.20
   decanoate + ATP + holo-[acyl-carrier protein] -> diphosphate + AMP + decanoyl-[acyl-carrier protein]  (cytoplasm)
   Genes: AAS_ECOLI and ACP_ECOLI

18. RA4E15B3C, EC 2.3.1.15
   myristoyl-[acyl-carrier protein] + sn-glycerol 3-phosphate -> 1-tetradecanoyl-sn-glycerol 3-phosphate + holo-[acyl-carrier protein]  (cytoplasm)
   Genes: PLSB_ECOLI

19. RE87ED27C, EC 2.3.1.51
   1-tetradecanoyl-sn-glycerol 3-phosphate + myristoyl-[acyl-carrier protein] -> 1,2-ditetradecanoyl-sn-glycero-3-phosphate + holo-[acyl-carrier protein]  (cytoplasm)
   Genes: PLSC_ECOLI

20. R24B6CDEE
   H(+) + 7,8-dihydroneopterin 3'-triphosphate <-> dihydromonapterin-triphosphate  (cytoplasm)
   Genes: FOLX_ECOLI

21. R2A3429EC
   2 glutathione + protein disulfide isomerase II (oxidized) -> 2 H(+) + protein disulfide isomerase II (reduced) + glutathione disulfide  (periplasmic space)
   Genes: DSBC_ECOLI

22. R39E41975
   H(+) + NADPH + dTDP-4-dehydro-6-deoxy-L-mannose -> NADP(+) + dTDP-beta-L-rhamnose  (cytoplasm)
   Genes: RMLD_ECOLI

23. RFD7AD81A, EC 1.1.1.1, 1.2.1.19, 1.2.1.26, 1.2.1.3, 1.2.1.4, 1.2.1.5, 1.5.1.6
   H2O + NADP(+) + 1-propanal -> 2 H(+) + propanoate + NADPH  (cytoplasm)
   Genes: ALDB_ECOLI

24. R4FBC3976
   kdo-phospho-heptosyl-phospho-heptosyl-heptosyl-kdo2-lipidA + dTDP-beta-L-rhamnose -> H(+) + dTDP + inner core oligosaccharide lipid A (E coli)  (cytoplasm)
   Genes: RFAS_ECOLI

25. R3DB0DE89, EC 3.1.2.2
   H2O + tetradecanoyl-CoA -> H(+) + CoA + tetradecanoate  (cytoplasm)
   Genes: TESB_ECOLI

26. R4BD8B103
   ATP + tetradecanoate + 2-14:0-lysoPG -> diphosphate + AMP + dimyristoyl phosphatidylglycerol  (cytoplasm)
   Genes: AAS_ECOLI

27. RC39B16DB
   ATP + tetradecanoate + 2-acyl-sn-glycero-3-phosphoethanolamine (n-C14:0) -> diphosphate + AMP + Phosphatidylethanolamine (ditetradecanoyl, n-C14:0)  (cytoplasm)
   Genes: AAS_ECOLI

28. R449F1C88
   amylose -> maltohexaose  (cytoplasm)
   Genes: AMY2_ECOLI

29. R44D9EC5E
   H2O + 2-Acyl-sn-glycero-3-phosphoethanolamine (n-C16:1) -> H(+) + (9Z)-hexadecenoate + sn-glycero-3-phosphoethanolamine  (cytoplasm)
   Genes: PLDB_ECOLI

30. R47DB428F
   H2O + 2-14:0-lysoPG -> H(+) + tetradecanoate + glycerophosphoglycerol  (cytoplasm)
   Genes: PLDB_ECOLI

31. R48FFBD51, EC 3.1.1.4
   H2O + 1,2-ditetradecanoyl-sn-glycero-3-phosphate -> H(+) + tetradecanoate + 1-tetradecanoyl-sn-glycerol 3-phosphate  (periplasmic space)
   Genes: PA1_ECOLI

32. R835279E4, EC 3.1.1.5
   H2O + 1-tetradecanoyl-sn-glycerol 3-phosphate -> H(+) + tetradecanoate + sn-glycerol 3-phosphate  (periplasmic space)
   Genes: TESA_ECOLI

33. R48FFD287
   2 glutathione + periplasmic disulfide isomerase/thiol-disulphide oxidase (oxidized) -> 2 H(+) + periplasmic disulfide isomerase/thiol-disulphide oxidase (reduced) + glutathione disulfide  (periplasmic space)
   Genes: DSBG_ECOLI

34. R4E2FBE0
   H2O + 2-acyl-sn-glycero-3-phosphoethanolamine (n-C12:0) -> H(+) + sn-glycero-3-phosphoethanolamine + dodecanoate  (cytoplasm)
   Genes: PLDB_ECOLI

35. R509783F0
   H2O + UDP-N-acetyl-alpha-D-glucosamine -> 2 H(+) + N-acetyl-alpha-D-glucosamine 1-phosphate + UMP  (periplasmic space)
   Genes: USHA_ECOLI

36. R69A4B483
   H2O + N-acetyl-alpha-D-glucosamine 1-phosphate -> N-acetyl-D-glucosamine + phosphate  (periplasmic space)

37. R53BB5D52, EC 3.1.1.4
   H2O + 1,2-didodecanoyl-sn-glycerol 3-phosphate -> 2 H(+) + dodecanoate + 1-dodecanoyl-sn-glycerol 3-phosphate  (periplasmic space)
   Genes: PA1_ECOLI

38. RDD17F85A, EC 3.1.1.5
   H2O + 1-dodecanoyl-sn-glycerol 3-phosphate -> H(+) + dodecanoate + sn-glycerol 3-phosphate  (periplasmic space)
   Genes: TESA_ECOLI

39. R5547336
   H(+) (MNXM01@MNXC2) <-> H(+) (MNXM1@MNXC2)  (extracellular region)
   Genes: none (spontaneous)

40. R5629A300
   H2O + 2-acyl-sn-glycero-3-phosphoethanolamine (n-C14:0) -> H(+) + tetradecanoate + sn-glycero-3-phosphoethanolamine  (cytoplasm)
   Genes: PLDB_ECOLI

41. R58EA73BC
   H2O + 1,2-di-(9Z-hexadecenoyl)-sn-glycero-3-phosphoethanolamine -> H(+) + (9Z)-hexadecenoate + 1-Acyl-sn-glycero-3-phosphoethanolamine (n-C16:1)  (periplasmic space)
   Genes: PA1_ECOLI

42. RB78A416
   H2O + 1-Acyl-sn-glycero-3-phosphoethanolamine (n-C16:1) -> H(+) + (9Z)-hexadecenoate + sn-glycero-3-phosphoethanolamine  (periplasmic space)
   Genes: TESA_ECOLI

43. R5B0208A8, EC 1.19.1.1
   H(+) + Oxidized flavodoxin + NADPH -> Reduced flavodoxin + NADP(+)  (cytoplasm)
   Genes: (FENR_ECOLI and FLAV_ECOLI) or (FENR_ECOLI and FLAW_ECOLI)

44. R5CEA74B6, EC 3.1.1.32
   H2O + 1,2-didodecanoyl-sn-glycerol 3-phosphate -> H(+) + dodecanoate + 2-dodecanoyl-sn-glycerol 3-phosphate  (periplasmic space)
   Genes: PA1_ECOLI

45. R69F26960
   phosphonate + H2O -> H2 + phosphate  (periplasmic space)
   Genes: PPB_ECOLI

46. R754DC5, EC 4.3.3.7
   pyruvate + L-aspartate 4-semialdehyde -> H(+) + 2 H2O + (S)-2,3-dihydrodipicolinate  (cytoplasm)
   Genes: DAPA_ECOLI

47. R9268CF81
   H(+) + NADPH + (S)-2,3-dihydrodipicolinate -> (S)-2,3,4,5-tetrahydrodipicolinate + NADP(+)  (cytoplasm)
   Genes: DAPB_ECOLI

48. R764BEA68
   H2O + 2-hexadec-9-enoyl-sn-glycerol 3-phosphate -> 2 H(+) + (9Z)-hexadecenoate + sn-glycerol 3-phosphate  (cytoplasm)
   Genes: PLDB_ECOLI

49. R783ED1C4
   H2O + phosphatidylglycerol (dihexadec-9-enoyl, n-C16:1) -> H(+) + (9Z)-hexadecenoate + 2-Acyl-sn-glycero-3-phosphoglycerol (n-C16:1)  (periplasmic space)
   Genes: PA1_ECOLI

50. R7BDA243E
   H2O + 2-Acyl-sn-glycero-3-phosphoglycerol (n-C12:0) -> H(+) + dodecanoate + glycerophosphoglycerol  (cytoplasm)
   Genes: PLDB_ECOLI

51. R7C762FCE
   H2O + Hexadecenoyl-CoA (n-C16:1CoA) -> H(+) + CoA + (9Z)-hexadecenoate  (cytoplasm)
   Genes: TESB_ECOLI

52. R7DDFF272
   Phosphatidylglycerol (didodecanoyl, n-C12:0) + H2O -> H(+) + 1-acyl-sn-glycero-3-phosphoglycerol (n-C12:0) + dodecanoate  (periplasmic space)
   Genes: PA1_ECOLI

53. R8674D03C
   H2O + 1-acyl-sn-glycero-3-phosphoglycerol (n-C12:0) -> H(+) + dodecanoate + glycerophosphoglycerol  (periplasmic space)
   Genes: TESA_ECOLI

54. R7F30A0A1
   H2O + dimyristoyl phosphatidylglycerol -> H(+) + tetradecanoate + 2-14:0-lysoPG  (periplasmic space)
   Genes: PA1_ECOLI

55. R84624DB0
   H2O + 1,2-di-(9Z-hexadecenoyl)-sn-glycero-3-phosphoethanolamine -> H(+) + (9Z)-hexadecenoate + 2-Acyl-sn-glycero-3-phosphoethanolamine (n-C16:1)  (periplasmic space)
   Genes: PA1_ECOLI

56. R89C1FDAE
   H(+) + prephenate -> CO2 + H2O + enol-phenylpyruvate  (cytoplasm)
   Genes: PHEA_ECOLI

57. RBCF0DD64
   2-oxoglutarate + L-phenylalanine <-> enol-phenylpyruvate + L-glutamate  (cytoplasm)
   Genes: AAT_ECOLI or ILVE_ECOLI or TYRB_ECOLI

58. R89D1F9FF, EC 3.1.1.32
   H2O + 1,2-ditetradecanoyl-sn-glycero-3-phosphate -> tetradecanoate + 2-tetradecanoyl-sn-glycerol 3-phosphate  (periplasmic space)
   Genes: PA1_ECOLI

59. R915663D0
   H2O + 2-Acyl-sn-glycero-3-phosphoglycerol (n-C16:1) -> H(+) + (9Z)-hexadecenoate + glycerophosphoglycerol  (cytoplasm)
   Genes: PLDB_ECOLI

60. RA5B1C3F8
   H(+) (MNXM01@MNXC3) <-> H(+) (MNXM1@MNXC3)  (cytoplasm)
   Genes: none (spontaneous)

61. RAEDFAE4C
   H2O + Phosphatidylethanolamine (ditetradecanoyl, n-C14:0) -> H(+) + tetradecanoate + 1-tetradecanoyl-sn-glycero-3-phosphoethanolamine  (periplasmic space)
   Genes: PA1_ECOLI

62. REF009F3D
   H2O + 1-tetradecanoyl-sn-glycero-3-phosphoethanolamine -> H(+) + tetradecanoate + sn-glycero-3-phosphoethanolamine  (periplasmic space)
   Genes: TESA_ECOLI

63. RB0FFAF9A
   H(+) (MNXM01@MNXC19) <-> H(+) (MNXM1@MNXC19)  (periplasmic space)
   Genes: none (spontaneous)

64. RBC570B9F
   thioredoxin + fused thiol:disulfide interchange protein (oxidized) -> H(+) + thioredoxin disulfide + fused thiol:disulfide interchange protein (reduced)  (cytoplasm)
   Genes: (DSBD_ECOLI and THIO2_ECOLI) or (DSBD_ECOLI and THIO_ECOLI)

65. RC9F0D9DF
   amylose -> maltohexaose  (periplasmic space)
   Genes: AMY1_ECOLI

66. RCFA69507, EC 3.1.1.5
   H2O + 2-tetradecanoyl-sn-glycerol 3-phosphate -> 2 H(+) + tetradecanoate + sn-glycerol 3-phosphate  (cytoplasm)
   Genes: PLDB_ECOLI

67. RD4F6AC56
   H2O + dimyristoyl phosphatidylglycerol -> H(+) + tetradecanoate + 1-tetradecanoyl-sn-glycero-3-phospho-(1'-sn-glycerol)  (periplasmic space)
   Genes: PA1_ECOLI

68. R3377257
   H2O + 1-tetradecanoyl-sn-glycero-3-phospho-(1'-sn-glycerol) -> H(+) + tetradecanoate + glycerophosphoglycerol  (periplasmic space)
   Genes: TESA_ECOLI

69. RE16228B5, EC 1.8.4.2
   2 glutathione + glutaredoxin (oxidized) -> glutathione disulfide + glutaredoxin (reduced)  (cytoplasm)
   Genes: GLRX1_ECOLI or GLRX2_ECOLI or GLRX3_ECOLI or GLRX4_ECOLI

70. RE2ED530F
   H2O + Phosphatidylethanolamine (didodecanoyl, n-C12:0) -> H(+) + 2-acyl-sn-glycero-3-phosphoethanolamine (n-C12:0) + dodecanoate  (periplasmic space)
   Genes: PA1_ECOLI

71. RE6F620C0
   H2O + Phosphatidylethanolamine (didodecanoyl, n-C12:0) -> H(+) + 1-acyl-sn-glycero-3-phosphoethanolamine (n-C12:0) + dodecanoate  (periplasmic space)
   Genes: PA1_ECOLI

72. RD80CEB4D
   H2O + 1-acyl-sn-glycero-3-phosphoethanolamine (n-C12:0) -> H(+) + sn-glycero-3-phosphoethanolamine + dodecanoate  (periplasmic space)
   Genes: TESA_ECOLI

73. REBD7130A
   H2O + phosphatidylglycerol (dihexadec-9-enoyl, n-C16:1) -> H(+) + (9Z)-hexadecenoate + 1-Acyl-sn-glycero-3-phosphoglycerol (n-C16:1)  (periplasmic space)
   Genes: PA1_ECOLI

74. R1264A552
   H2O + 1-Acyl-sn-glycero-3-phosphoglycerol (n-C16:1) -> H(+) + (9Z)-hexadecenoate + glycerophosphoglycerol  (periplasmic space)
   Genes: TESA_ECOLI

75. REE0374FA, EC 3.1.2.2
   H2O + decanoyl-CoA -> H(+) + decanoate + CoA  (cytoplasm)
   Genes: TESB_ECOLI

76. RFD2B70CB
   H2O + 1,2-dihexadec-9-enoyl-sn-glycerol 3-phosphate -> H(+) + (9Z)-hexadecenoate + 1-hexadec-9-enoyl-sn-glycerol 3-phosphate  (periplasmic space)
   Genes: PA1_ECOLI

77. RD8BFD267
   H2O + 1-hexadec-9-enoyl-sn-glycerol 3-phosphate -> 2 H(+) + (9Z)-hexadecenoate + sn-glycerol 3-phosphate  (periplasmic space)
   Genes: TESA_ECOLI

78. R9CE596E1, EC 3.1.2.1, 3.1.2.2, 3.1.2.20, 3.1.2.23
   H2O + hexanoyl-CoA -> H(+) + CoA + hexanoate  (cytoplasm)
   Genes: TESB_ECOLI

79. RE577D236, EC 2.8.3.8
   hexanoate + acetyl-CoA -> acetate + hexanoyl-CoA  (cytoplasm)
   Genes: ATOA_ECOLI and ATOD_ECOLI